2702.191 (emmamglass/bacterialvaginosis_interactions): Peptidoglycan biosynthesis
Organism: Gardnerella vaginalis
8 reactions and 6 genes.
The model file names no subsystems; reactions are grouped by the subsystem or pathway that their identifiers have in BiGG, VMH, KEGG or MetaCyc, so a group may be only a fragment of its pathway.
The model names genes by KEGG entries, such as gvg:HMPREF0421_20470. These are probably homologs, not this organism's own genes.

1. Udp-N-Acetylmuramoyl-L-Alanyl-D-Glutamyl-L-Lysine:Alanyl-D-Alanine Ligase (Adp-Forming), EC 6.3.2.10
   UDP-N-acetylmuramoyl-L-alanyl-D-glutamyl-L-lysine + ATP + Ala-Ala ⇌ UDP-N-acetylmuramoyl-L-alanyl-D-glutamyl-L-lysyl-D-alanyl-D-alanine + ADP + Phosphate + H+  (cytosol)
   Genes: gvg:HMPREF0421_20470 or slac:SKTS_14590

2. Undecaprenyl-diphosphate phosphohydrolase, EC 3.6.1.27
   Bactoprenyl diphosphate + H2O → Phosphate + 2 H+ + Undecaprenylphosphate  (cytosol)
   Genes: lje:BUE77_02575

3. Udpmurac(Oyl-L-Ala-D-Gamma-Glu-L-Lys-D-Ala-D-Ala):Undecaprenyl-Phosphate Phospho-N-Acetylmuramoyl-Pentapeptide-Transferase, EC 2.7.8.13
   UDPMurAc(oyl-L-Ala-D-gamma-Glu-L-Lys-D-Ala-D-Ala) + Undecaprenylphosphate ⇌ MurAc(oyl-L-Ala-D-gamma-Glu-L-Lys-D-Ala-D-Ala)-diphospho- undecaprenol + UMP  (cytosol)
   Genes: gvh:HMPREF9231_1086

4. Udp-N-Acetylmuramoyl-L-Alanyl-Gamma-D-Glutamyl-Meso-2,6-Diaminopimeloyl-D-Alanyl-D-Alanine:Undecaprenyl-Phosphate Phospho-N-Acetylmuramoyl-Pentapeptide-Transferase, EC 2.7.8.13
   Undecaprenylphosphate + UDP-N-acetylmuramoyl-L-alanyl-D-glutamyl-6-carboxy-L-lysyl-D-alanyl- D-alanine ⇌ UMP + Undecaprenyl-diphospho-N-acetylmuramoyl-L-alanyl-D-glutamyl-meso-2-6-diaminopimeloyl-D-alanyl-D-alanine  (cytosol)
   Genes: gvh:HMPREF9231_1086

5. Udp-N-Acetyl-D-Glucosamine:Undecaprenyl-Diphospho-N-Acetylmuramoyl-L-Alanyl-Gamma-D-Glutamyl-Meso-2,6-Diaminopimeloyl-D-Alanyl-D-Alanine 4-Beta-N-Acetylglucosaminlytransferase, EC 2.4.1.227
   Undecaprenyl-diphospho-N-acetylmuramoyl-L-alanyl-D-glutamyl-meso-2-6-diaminopimeloyl-D-alanyl-D-alanine + UDP-N-acetylglucosamine ⇌ Undecaprenyl-diphospho-N-acetylmuramoyl--N-acetylglucosamine-L-ala-D-glu-meso-2-6-diaminopimeloyl-D-ala-D-ala + UDP  (cytosol)
   Genes: lxy:O159_16300 or gvh:HMPREF9231_1083

6. Udp-N-Acetyl-D-Glucosamine:N-Acetyl-Alpha-D-Muramyl(Oyl-L-Ala-Gamma-D-Glu-L-Lys-D-Ala-D-Ala)-Diphosphoundecaprenol 4-Beta-N-Acetylglucosaminlytransferase, EC 2.4.1.227
   MurAc(oyl-L-Ala-D-gamma-Glu-L-Lys-D-Ala-D-Ala)-diphospho- undecaprenol + UDP-N-acetylglucosamine ⇌ Undecaprenyl-diphospho-N-acetylmuramoyl-(N-acetylglucosamine)-L-alanyl-gamma-D-glutamyl-L-lysyl-D-alanyl-D-alanine + UDP  (cytosol)
   Genes: lxy:O159_16300 or gvh:HMPREF9231_1083

7. UDP-N-acetylmuramoyl-L-alanyl-D-glutamate:L-lysine ligase, EC 6.3.2.7
   ATP + L-Lysine + UDP-N-acetylmuramoyl-L-alanyl-D-glutamate → UDP-N-acetylmuramoyl-L-alanyl-gamma-D-glutamyl-L-lysine + ADP + Phosphate + H+  (cytosol)

8. UDP-N-acetylmuramoyl-L-alanyl-D-glutamyl-L-lysine:alanyl-D-alanine, EC 6.3.2.10
   UDP-N-acetylmuramoyl-L-alanyl-gamma-D-glutamyl-L-lysine + ATP + Ala-Ala → UDPMurAc(oyl-L-Ala-D-gamma-Glu-L-Lys-D-Ala-D-Ala) + ADP + Phosphate + H+  (cytosol)

Genes: gvg:HMPREF0421_20470, slac:SKTS_14590, lje:BUE77_02575, lxy:O159_16300, gvh:HMPREF9231_1083, gvh:HMPREF9231_1086